Fusobacterium_nucleatum_subsp._nucleatum_ATCC_25586_SEED_model (yw595/SEED): Folate Biosynthesis
Organism: Fusobacterium nucleatum subsp. nucleatum ATCC 25586
13 reactions and 9 genes.

reaction | equation | compartment | EC | gene rule | PMID
chorismate:L-glutamine aminotransferase | L-Glutamine + Chorismate ⇌ L-Glutamate + ADC | cytosol | 2.6.1.85 | peg.225 and peg.226 | -
Tetrahydrofolate:L-glutamate gamma-ligase (ADP-forming) | ATP + L-Glutamate + Tetrahydrofolate → ADP + Phosphate + H+ + THF-L-glutamate | cytosol | 6.3.2.17 | peg.1590 | -
7,8-dihydropteroate:L-glutamate ligase (ADP-forming) | ATP + L-Glutamate + Dihydropteroate → ADP + Phosphate + H+ + Dihydrofolate | cytosol | 6.3.2.17 | peg.1590 | -
5,6,7,8-Tetrahydrofolate:NADP+ oxidoreductase | NADP + Tetrahydrofolate ⇌ NADPH + H+ + Dihydrofolate | cytosol | 1.5.1.3 | peg.827 | -
Dihydrofolate:NADP+ oxidoreductase | NADP + Dihydrofolate ⇌ NADPH + H+ + Folate | cytosol | 1.5.1.3 | peg.827 | -
4-amino-4-deoxychorismate pyruvate-lyase | ADC → Pyruvate + H+ + ABEE | cytosol | 4.1.3.38 | peg.224 | -
2-Amino-4-hydroxy-6-hydroxymethyl-7,8-dihydropteridine:4- | ABEE + 6-hydroxymethyl dihydropterin ⇌ H2O + Dihydropteroate | cytosol | 2.5.1.15 | peg.666 | -
2-Amino-4-hydroxy-6-hydroxymethyl-7,8-dihydropteridine- | ABEE + 2-Amino-4-hydroxy-6-hydroxymethyl-7-8-dihydropteridinediphosphate → PPi + Dihydropteroate | cytosol | 2.5.1.15 | peg.666 | -
2-Amino-4-hydroxy-6-(D-erythro-1,2,3-trihydroxypropyl)-7,8- | Dihydroneopterin ⇌ Glycolaldehyde + 6-hydroxymethyl dihydropterin | cytosol | 4.1.2.25 | peg.665 | -
ATP:2-amino-4-hydroxy-6-hydroxymethyl-7,8-dihydropteridine | ATP + 6-hydroxymethyl dihydropterin ⇌ AMP + 2-Amino-4-hydroxy-6-hydroxymethyl-7-8-dihydropteridinediphosphate | cytosol | 2.7.6.3 | peg.665 | -
5,10-methylenetetrahydrofolate:NADP+ oxidoreductase | NADP + 5-10-Methylenetetrahydrofolate ⇌ NADPH + 5-10-Methenyltetrahydrofolate | cytosol | 1.5.1.5 | peg.2061 | -
5,10-Methenyltetrahydrofolate 5-hydrolase(decyclizing) | H2O + 5-10-Methenyltetrahydrofolate ⇌ H+ + 10-Formyltetrahydrofolate | cytosol | 6.3.4.3 | (peg.2061) or (peg.546) | -
Formate:tetrahydrofolate ligase (ADP-forming) | ATP + Formate + Tetrahydrofolate ⇌ ADP + Phosphate + 10-Formyltetrahydrofolate | cytosol | 3.5.4.9 | peg.546 | -

Genes: peg.225, peg.226, peg.666, peg.224, peg.665, peg.2061, peg.1590, peg.827, peg.546